One subsystem of Model Exported from COBRA Toolbox (hongzhonglu/yeast_GEM_multi_omics_analysis), a genome-scale metabolic model of Saccharomyces cerevisiae S288C: 184 reactions and 79 genes.

1. (R,R)-butanediol transport
   (R,R)-2,3-butanediol (s_0035) <=> (R,R)-2,3-butanediol (s_0036)  (cytoplasm)

2. 2-methylbutyl transport
   2-methylbutyl acetate (s_0172) => 2-methylbutyl acetate (s_0173)  (cytoplasm)

3. 4-aminobutyrate transport
   gamma-aminobutyrate (s_0736) + H+ (s_0796) => gamma-aminobutyrate (s_0734) + H+ (s_0794)  (cytoplasm)
   Genes: UGA4 [YDL210W] or PUT4 [YOR348C]

4. 5-formyltetrahydrofolic acid transport
   5-formyltetrahydrofolic acid (s_0320) <=> 5-formyltetrahydrofolic acid (s_0319)  (cytoplasm)

5. acetic ester transport
   ethyl acetate (s_0685) => ethyl acetate (s_0686)  (cytoplasm)

6. allantoin uniport
   allantoin (s_0408) => allantoin (s_0407)  (cytoplasm)
   Genes: DAL4 [YIR028W]

7. ammonia transport
   ammonium (s_0420) <=> ammonium (s_0419)  (cytoplasm)
   Genes: ATO3 [YDR384C] or MEP1 [YGR121C] or MEP2 [YNL142W] or MEP3 [YPR138C]

8. D-fructose transport
   D-fructose (s_0554) => D-fructose (s_0553)  (cytoplasm)
   Genes: HXT15 [YDL245C] or HXT7 [YDR342C] or HXT6 [YDR343C] or HXT3 [YDR345C] or HXT13 [YEL069C] or HXT10 [YFL011W] or HXT4 [YHR092C] or HXT1 [YHR094C] or HXT5 [YHR096C] or HXT8 [YJL214W] or HXT9 [YJL219W] or HXT16 [YJR158W] or HXT2 [YMR011W] or HXT17 [YNR072W] or HXT11 [YOL156W]
   Note: equation curated (Issue #332)

9. D-mannose transport
   D-mannose (s_0572) + H+ (s_0796) => D-mannose (s_0571) + H+ (s_0794)  (cytoplasm)
   Genes: HXT15 [YDL245C] or HXT7 [YDR342C] or HXT1 [YHR094C] or HXT6 [YDR343C] or HXT3 [YDR345C] or HXT13 [YEL069C] or HXT10 [YFL011W] or HXT5 [YHR096C] or HXT8 [YJL214W] or HXT9 [YJL219W] or HXT16 [YJR158W] or HXT17 [YNR072W] or HXT11 [YOL156W]

10. ethanolamine transport
   ethanolamine (s_0684) <=> ethanolamine (s_0683)  (cytoplasm)
   Genes: HNM1 [YGL077C]

11. folic acid transport
   folate (s_0720) <=> folate (s_0719)  (cytoplasm)

12. glucose transport
   D-glucose (s_0565) => D-glucose (s_0563)  (cytoplasm)
   Genes: HXT15 [YDL245C] or MPH2 [YDL247W] or HXT7 [YDR342C] or HXT6 [YDR343C] or HXT3 [YDR345C] or STL1 [YDR536W] or HXT13 [YEL069C] or HXT10 [YFL011W] or HXT4 [YHR092C] or HXT1 [YHR094C] or HXT5 [YHR096C] or HXT8 [YJL214W] or HXT9 [YJL219W] or HXT16 [YJR158W] or MPH3 [YJR160C] or GAL2 [YLR081W] or HXT2 [YMR011W] or HXT17 [YNR072W] or HXT11 [YOL156W] or CIN10 [YDR387C]

13. glycerol transport
   glycerol (s_0766) + H+ (s_0796) => glycerol (s_0765) + H+ (s_0794)  (cytoplasm)
   Genes: STL1 [YDR536W] or GUP1 [YGL084C] or GUP2 [YPL189W]

14. glycine transport
   H+ (s_0796) + L-glycine (s_1004) <=> H+ (s_0794) + L-glycine (s_1003)  (cytoplasm)
   Genes: AGP1 [YCL025C] or GAP1 [YKR039W] or TAT2 [YOL020W] or PUT4 [YOR348C] or DIP5 [YPL265W]

15. inositol transport
   H+ (s_0796) + myo-inositol (s_1154) => H+ (s_0794) + myo-inositol (s_1153)  (cytoplasm)
   Genes: ITR1 [YDR497C] or ITR2 [YOL103W]

16. iron (II) transport
   iron(2+) (s_0925) => iron(2+) (s_0924)  (cytoplasm)
   Genes: FET4 [YMR319C] or FET3 [YMR058W]

17. isoamyl acetate transport
   isoamyl acetate (s_0927) => isoamyl acetate (s_0928)  (cytoplasm)

18. isobutyl acetate transport
   isobutyl acetate (s_0935) => isobutyl acetate (s_0936)  (cytoplasm)

19. L-alanine transport
   H+ (s_0796) + L-alanine (s_0956) <=> H+ (s_0794) + L-alanine (s_0955)  (cytoplasm)
   Genes: AGP1 [YCL025C] or GAP1 [YKR039W] or PUT4 [YOR348C] or DIP5 [YPL265W]

20. L-arganine transport
   H+ (s_0796) + L-arginine (s_0966) <=> H+ (s_0794) + L-arginine (s_0965)  (cytoplasm)
   Genes: CAN1 [YEL063C] or GAP1 [YKR039W] or ALP1 [YNL270C]

21. L-asparagine transport
   H+ (s_0796) + L-asparagine (s_0970) <=> H+ (s_0794) + L-asparagine (s_0969)  (cytoplasm)
   Genes: AGP1 [YCL025C] or GNP1 [YDR508C] or GAP1 [YKR039W] or DIP5 [YPL265W]

22. L-aspartate transport
   H+ (s_0796) + L-aspartate (s_0974) <=> H+ (s_0794) + L-aspartate (s_0973)  (cytoplasm)
   Genes: AGP3 [YFL055W] or GAP1 [YKR039W] or DIP5 [YPL265W]

23. L-carnitine transport
   (R)-carnitine (s_0022) <=> (R)-carnitine (s_0021)  (cytoplasm)
   Genes: AGP2 [YBR132C]

24. L-cystine transport
   H+ (s_0796) + L-cysteine (s_0982) <=> H+ (s_0794) + L-cysteine (s_0981)  (cytoplasm)
   Genes: BAP2 [YBR068C] or TAT1 [YBR069C] or AGP1 [YCL025C] or BAP3 [YDR046C] or GNP1 [YDR508C] or GAP1 [YKR039W] or TAT2 [YOL020W]

25. L-glutamate transport
   H+ (s_0796) + L-glutamate (s_0992) <=> H+ (s_0794) + L-glutamate (s_0991)  (cytoplasm)
   Genes: AGP1 [YCL025C] or AGP3 [YFL055W] or GAP1 [YKR039W] or DIP5 [YPL265W]

26. L-glutamine transport
   H+ (s_0796) + L-glutamine (s_1000) <=> H+ (s_0794) + L-glutamine (s_0999)  (cytoplasm)
   Genes: AGP1 [YCL025C] or GNP1 [YDR508C] or GAP1 [YKR039W] or DIP5 [YPL265W]

27. L-leucine transport
   H+ (s_0796) + L-leucine (s_1022) <=> H+ (s_0794) + L-leucine (s_1021)  (cytoplasm)
   Genes: BAP2 [YBR068C] or TAT1 [YBR069C] or AGP1 [YCL025C] or BAP3 [YDR046C] or GNP1 [YDR508C] or GAP1 [YKR039W]

28. L-methionine transport
   H+ (s_0796) + L-methionine (s_1030) <=> H+ (s_0794) + L-methionine (s_1029)  (cytoplasm)
   Genes: BAP2 [YBR068C] or AGP1 [YCL025C] or BAP3 [YDR046C] or GNP1 [YDR508C] or MUP1 [YGR055W] or MUP3 [YHL036W] or GAP1 [YKR039W]

29. L-proline transport
   H+ (s_0796) + L-proline (s_1036) <=> H+ (s_0794) + L-proline (s_1035)  (cytoplasm)
   Genes: GAP1 [YKR039W] or PUT4 [YOR348C]

30. L-serine transport
   H+ (s_0796) + L-serine (s_1041) <=> H+ (s_0794) + L-serine (s_1039)  (cytoplasm)
   Genes: AGP1 [YCL025C] or GNP1 [YDR508C] or AGP3 [YFL055W] or GAP1 [YKR039W] or DIP5 [YPL265W] or TMS1 [YDR105C]

31. L-threonine transport
   H+ (s_0796) + L-threonine (s_1046) <=> H+ (s_0794) + L-threonine (s_1045)  (cytoplasm)
   Genes: AGP1 [YCL025C] or GNP1 [YDR508C] or GAP1 [YKR039W]

32. phenethyl acetate transport
   phenethyl acetate (s_1316) => phenethyl acetate (s_1317)  (cytoplasm)

33. phosphate transport
   H+ (s_0796) + phosphate (s_1324) <=> H+ (s_0794) + phosphate (s_1322)  (cytoplasm)
   Genes: PHO89 [YBR296C] or PHO87 [YCR037C] or PHO90 [YJL198W] or PHO84 [YML123C] or PHO91 [YNR013C]

34. potassium transport
   H+ (s_0796) + potassium (s_1374) <=> H+ (s_0794) + potassium (s_1373)  (cytoplasm)
   Genes: NHX1 [YDR456W] or TRK1 [YJL129C]

35. putrescine transport
   H+ (s_0794) + putrescine (s_1390) <=> H+ (s_0796) + putrescine (s_1389)  (cytoplasm)
   Genes: TPO1 [YLL028W] or TPO4 [YOR273C]

36. sodium proton antiporter
   H+ (s_0796) + sodium (s_1437) <=> H+ (s_0794) + sodium (s_1438)  (cytoplasm)
   Genes: NHX1 [YDR456W] or NHA1 [YLR138W]

37. spermidine transport
   H+ (s_0794) + spermidine (s_1440) <=> H+ (s_0796) + spermidine (s_1439)  (cytoplasm)
   Genes: AGP2 [YBR132C] or DUR3 [YHL016C] or GAP1 [YKR039W] or TPO1 [YLL028W] or TPO4 [YOR273C] or SAM3 [YPL274W]

38. spermine transport
   H+ (s_0794) + spermine (s_1443) <=> H+ (s_0796) + spermine (s_1442)  (cytoplasm)
   Genes: TPO2 [YGR138C] or TPO1 [YLL028W] or TPO4 [YOR273C] or TPO3 [YPR156C]

39. sulfate uniport
   sulphate (s_1468) => sulphate (s_1467)  (cytoplasm)
   Genes: SUL1 [YBR294W] or SUL2 [YLR092W]

40. taurine transport
   taurine (s_1471) <=> taurine (s_1472)  (cytoplasm)

41. water diffusion
   H2O (s_0805) <=> H2O (s_0803)  (cytoplasm)
   Genes: AQY2 [YLL052C] or AQY1 [YPR192W]

42. 2-isopropylmalate transport
   2-isopropylmalate (s_0162) <=> 2-isopropylmalate (s_0163)  (cytoplasm)

43. 2-methyl-1-butanol transport
   2-methylbutanol (s_0169) <=> 2-methylbutanol (s_0170)  (cytoplasm)

44. 2-methylbutanal transport
   2-methylbutanal (s_0166) <=> 2-methylbutanal (s_0167)  (cytoplasm)

45. 2-methylpropanal transport
   isobutyraldehyde (s_0937) <=> isobutyraldehyde (s_0938)  (cytoplasm)

46. 2-phenylethanol transport
   2-phenylethanol (s_0186) <=> 2-phenylethanol (s_0185)  (cytoplasm)

47. 3-methyl-oxopentanoate trasport
   (S)-3-methyl-2-oxopentanoate (s_0058) <=> (S)-3-methyl-2-oxopentanoate (s_0056)  (cytoplasm)

48. 3-methylbutanal transport
   3-methylbutanal (s_0234) <=> 3-methylbutanal (s_0235)  (cytoplasm)
   Note: MetaNetX ID curated (PR #220)

49. 4-aminobenzoate transport
   4-aminobenzoate (s_0271) <=> 4-aminobenzoate (s_0272)  (cytoplasm)

50. 7,8-diaminononanoate transport
   7,8-diaminononanoate (s_0342) <=> 7,8-diaminononanoate (s_0341)  (cytoplasm)

51. acetaldehyde transport
   acetaldehyde (s_0360) <=> acetaldehyde (s_0359)  (cytoplasm)

52. citrate transport
   citrate (s_0523) <=> citrate (s_0522)  (cytoplasm)

53. CO2 transport
   CO2 (s_0456) <=> CO2 (s_0458)  (cytoplasm)

54. D-glucosamine 6-phosphate uniport
   alpha-D-glucosamine 6-phosphate (s_0413) <=> alpha-D-glucosamine 6-phosphate (s_0412)  (cytoplasm)

55. deoxyadenosine transport
   2'-deoxyadenosine (s_0133) => 2'-deoxyadenosine (s_0132)  (cytoplasm)

56. deoxycytidine transport
   deoxycytidine (s_0611) => deoxycytidine (s_0610)  (cytoplasm)

57. deoxyguanosine transport
   2'-deoxyguanosine (s_0135) => 2'-deoxyguanosine (s_0134)  (cytoplasm)

58. deoxyinosine transport
   2'-deoxyinosine (s_0137) => 2'-deoxyinosine (s_0136)  (cytoplasm)

59. dTTP uniport
   dTTP (s_0651) <=> dTTP (s_0650)  (cytoplasm)

60. ethanol transport
   ethanol (s_0680) <=> ethanol (s_0681)  (cytoplasm)

61. myristate (n-C14:0) transport
   myristate (s_1163) <=> myristate (s_1161)  (cytoplasm)

62. formate transport
   fumarate (s_0726) <=> fumarate (s_0725)  (cytoplasm)

63. glycoaldehyde transport
   glycolaldehyde (s_0776) <=> glycolaldehyde (s_0775)  (cytoplasm)

64. guanosine transport
   guanosine (s_0791) => guanosine (s_0790)  (cytoplasm)

65. H+ diffusion
   H+ (s_0796) => H+ (s_0794)  (cytoplasm)

66. hypoxanthine transport
   hypoxanthine (s_0844) <=> hypoxanthine (s_0843)  (cytoplasm)

67. indole-3-acetaldehyde transport
   indol-3-ylacetaldehyde (s_0850) <=> indol-3-ylacetaldehyde (s_0851)  (cytoplasm)

68. inosine transport
   inosine (s_0857) => inosine (s_0856)  (cytoplasm)

69. isoamyl alcohol transport
   isoamylol (s_0929) <=> isoamylol (s_0930)  (cytoplasm)

70. isobutyl alcohol transport
   isobutanol (s_0932) <=> isobutanol (s_0933)  (cytoplasm)

71. L-arabinitol transport
   L-arabinitol (s_0962) <=> L-arabinitol (s_0961)  (cytoplasm)

72. L-homoserine transport
   L-homoserine (s_1015) <=> L-homoserine (s_1014)  (cytoplasm)

73. L-malate transport
   (S)-malate (s_0067) <=> (S)-malate (s_0066)  (cytoplasm)

74. alpha-ketoglutarate/malate transporter
   (S)-malate (s_0067) + 2-oxoglutarate (s_0180) <=> (S)-malate (s_0066) + 2-oxoglutarate (s_0181)  (cytoplasm)

75. 2-oxoglutarate transport
   2-oxoglutarate (s_0181) <=> 2-oxoglutarate (s_0180)  (cytoplasm)

76. L-sorbose transport
   L-sorbose (s_1044) <=> L-sorbose (s_1043)  (cytoplasm)
   Genes: HXT15 [YDL245C] or HXT7 [YDR342C] or HXT6 [YDR343C] or HXT3 [YDR345C] or HXT13 [YEL069C] or HXT10 [YFL011W] or HXT4 [YHR092C] or HXT5 [YHR096C] or HXT8 [YJL214W] or HXT9 [YJL219W] or HXT16 [YJR158W] or HXT17 [YNR072W] or HXT11 [YOL156W]

77. NMN transport
   NMN (s_1225) => NMN (s_1224)  (cytoplasm)

78. O2 transport
   oxygen (s_1277) <=> oxygen (s_1275)  (cytoplasm)

79. oxaloacetate transport
   oxaloacetate (s_1271) <=> oxaloacetate (s_1272)  (cytoplasm)

80. PAP uniport
   adenosine 3',5'-bismonophosphate (s_0391) <=> adenosine 3',5'-bismonophosphate (s_0390)  (cytoplasm)

81. phenylacetaldehyde transport
   phenylacetaldehyde (s_1318) <=> phenylacetaldehyde (s_1319)  (cytoplasm)

82. succinate transport
   succinate (s_1459) <=> succinate (s_1458)  (cytoplasm)

83. thymidine transport
   thymidine (s_1494) <=> thymidine (s_1493)  (cytoplasm)

84. tryptophol transport
   tryptophol (s_1529) <=> tryptophol (s_1530)  (cytoplasm)

85. xanthine transport
   9H-xanthine (s_0358) <=> 9H-xanthine (s_0357)  (cytoplasm)

86. xanthosine transport
   xanthosine (s_1564) => xanthosine (s_1563)  (cytoplasm)

87. 14-demethyllanosterol transport
   14-demethyllanosterol (s_2766) <=> 14-demethyllanosterol (s_0122)  (cytoplasm)

88. ergosta-5,7,22,24(28)-tetraen-3beta-ol transport
   ergosta-5,7,22,24(28)-tetraen-3beta-ol (s_2768) <=> ergosta-5,7,22,24(28)-tetraen-3beta-ol (s_0662)  (cytoplasm)

89. octanoate (n-C8:0) transport
   octanoate (s_1250) <=> octanoate (s_1248)  (cytoplasm)

90. decanoate (n-C10:0) transport
   decanoate (s_0597) <=> decanoate (s_0595)  (cytoplasm)

91. Sodium transport ATPase 5 (EC 3.6.3.7)
   ATP + H2O + sodium => ADP + H+ + phosphate + sodium  (cytoplasm)
   Genes: ENA5 [YDR038C] or ENA2 [YDR039C] or ENA1 [YDR040C]
   Note: added after new annotation (PR #142)

92. Broad-range acid phosphatase DET1 (EC 3.1.3.-) (Decreased ergosterol transport protein 1)
   ATP + H2O + sterols <=> ADP + H+ + phosphate + sterols  (cytoplasm)
   Genes: DET1 [YDR051C] or YOL075C
   Note: added after new annotation (PR #142)

93. glycerol 2-phosphate(2-) transport
   glycerol 2-phosphate(2-) (s_4063) <=> glycerol 2-phosphate(2-) (s_4062)  (cytoplasm)

94. L-Threonine phosphate transport in via proton symport
   H+ (s_0796) + O-phospho-L-threonine (s_4065) <=> H+ (s_0794) + O-phospho-L-threonine (s_4064)  (cytoplasm)

95. Guanosine transport via proton symport
   H+ (s_0796) + guanosine 2'-monophosphate (s_4067) <=> H+ (s_0794) + guanosine 2'-monophosphate (s_4066)  (cytoplasm)
   Note: added after the Biolog update (PR #149); guanosine 2'-monophosphate_P Source

96. Guanosine transport via proton symport(for 3'-GMP)
   H+ (s_0796) + 3'-GMP (s_4069) <=> H+ (s_0794) + 3'-GMP (s_4068)  (cytoplasm)
   Note: added after the Biolog update (PR #149); 3'-GMP_P Source

97. 2-Phosphoglycolate transport in/out via proton symport
   H+ (s_0796) + 2-phosphoglycolate (s_4070) <=> H+ (s_0794) + 2-phosphoglycolate (s_4071)  (cytoplasm)

98. cysteamine S-phosphate transport via proton symport
   cysteamine S-phosphate (s_4075) <=> cysteamine S-phosphate (s_4072)  (cytoplasm)
   Note: added after the Biolog update (PR #149); cysteamine S-phosphate_P Source

99. 2-aminobutyrate transport
   H+ (s_0796) + 2-aminobutanoate (s_4080) <=> H+ (s_0794) + 2-aminobutanoate (s_4079)  (cytoplasm)
   Note: added after the Biolog update (PR #149); 2-aminobutanoate_N Source

100. Uridine 2'-phosphate transport in via proton symport
   H+ (s_0796) + uridine 2'-phosphate (s_4082) <=> H+ (s_0794) + uridine 2'-phosphate (s_4081)  (cytoplasm)

101. 3'-UMP transport in via proton symport
   H+ (s_0796) + 3'-UMP (s_4084) <=> H+ (s_0794) + 3'-UMP (s_4083)  (cytoplasm)

102. N-phosphocreatine transport
   H+ (s_0796) + N-phosphocreatine (s_4090) <=> H+ (s_0794) + N-phosphocreatine (s_4088)  (cytoplasm)
   Note: added after the Biolog update (PR #149); N-phosphocreatine_P Source

103. creatinine transport
   H+ (s_0796) + creatinine (s_4091) <=> H+ (s_0794) + creatinine (s_4089)  (cytoplasm)
   Note: added after the Biolog update (PR #149); N-phosphocreatine_P Source

104. L-arginine phosphate transport in/out via proton symport
   H+ (s_0796) + N(omega)-phospho-L-arginine (s_4093) <=> H+ (s_0794) + N(omega)-phospho-L-arginine (s_4092)  (cytoplasm)

105. Tripolyphosphate transport in via proton symport
   H+ (s_0796) + triphosphate (s_4099) <=> H+ (s_0794) + triphosphate (s_4098)  (cytoplasm)

106. Cytidine- 2'- Monophosphate transport in via proton symport
   H+ (s_0796) + cytidine 2'-phosphate (s_4101) <=> H+ (s_0794) + cytidine 2'-phosphate (s_4100)  (cytoplasm)

107. 2',3'-Cyclic UMP transport in via proton symport
   H+ (s_0796) + 2',3'-cyclic UMP (s_4103) <=> H+ (s_0794) + 2',3'-cyclic UMP (s_4102)  (cytoplasm)

108. 3-Sulfino-L-alanine transport via proton antiport
   H+ (s_0796) + 3-sulfino-L-alanine (s_4105) <=> H+ (s_0794) + 3-sulfino-L-alanine (s_4104)  (cytoplasm)

109. 3AMP transport via diffusion (extracellular to periplasm)
   3'-AMP (s_4107) <=> 3'-AMP (s_4106)  (cytoplasm)

110. Palatinose transport in via proton symport
   H+ (s_0796) + 6-O-alpha-D-glucopyranosyl-D-fructofuranose (s_4109) <=> H+ (s_0794) + 6-O-alpha-D-glucopyranosyl-D-fructofuranose (s_4108)  (cytoplasm)

111. Acetylcysteine transport via proton symport
   H+ (s_0796) + N-acetyl-L-cysteine (s_4111) <=> H+ (s_0794) + N-acetyl-L-cysteine (s_4110)  (cytoplasm)

112. etrathionate transport via diffusion
   tetrathionate (s_4114) <=> tetrathionate (s_4112)  (cytoplasm)

113. 5-Dehydro-D-gluconate transport via proton symport
   H+ (s_0796) + 5-dehydro-D-gluconate (s_4118) <=> H+ (s_0794) + 5-dehydro-D-gluconate (s_4117)  (cytoplasm)

114. 2',3'-Cyclic CMP transport in via proton symport
   H+ (s_0796) + 2',3'-cyclic CMP (s_4127) <=> H+ (s_0794) + 2',3'-cyclic CMP (s_4126)  (cytoplasm)

115. Methanol diffusion
   methanol (s_4123) => methanol (s_4124)  (cytoplasm)

116. alpha-Methyl-D-glucoside transport via proton symport
   H+ (s_0796) + methyl alpha-D-glucopyranoside (s_4125) <=> H+ (s_0794) + methyl alpha-D-glucopyranoside (s_4122)  (cytoplasm)

117. D-tagatose uptake via diffusion
   D-tagatose (s_4130) <=> D-tagatose (s_4128)  (cytoplasm)
   Genes: HXT15 [YDL245C] or HXT7 [YDR342C] or HXT6 [YDR343C] or HXT3 [YDR345C] or HXT13 [YEL069C] or HXT10 [YFL011W] or HXT4 [YHR092C] or HXT1 [YHR094C] or HXT5 [YHR096C] or HXT8 [YJL214W] or HXT9 [YJL219W] or HXT16 [YJR158W] or HXT2 [YMR011W] or HXT17 [YNR072W] or HXT11 [YOL156W]
   Note: added after the Biolog update (PR #149); D-tagatose_C Source

118. glycerol 1-phosphate transport
   glycerol 1-phosphate (s_4049) <=> glycerol 1-phosphate (s_4048)  (cytoplasm)
   Note: added after the Biolog update (PR #149); glycerol 1-phosphate_P Source

119. D-O-Phosphoserine transport in/out via proton symport
   H+ (s_0796) + O-phosphonatooxy-D-serine(2-) (s_4078) <=> H+ (s_0794) + O-phosphonatooxy-D-serine(2-) (s_4077)  (cytoplasm)

120. L-Cysteate transport via proton symport
   H+ (s_0796) + L-cysteate (s_4139) <=> H+ (s_0794) + L-cysteate (s_4138)  (cytoplasm)

121. 2-Hydroxyethanesulfonate transport via proton symport
   H+ (s_0796) + 2-hydroxyethane-1-sulfonate (s_4116) <=> H+ (s_0794) + 2-hydroxyethane-1-sulfonate (s_4115)  (cytoplasm)

122. 3-Oxalomalate transport via proton symport
   H+ (s_0796) + 3-oxalomalate(3-) (s_4137) <=> H+ (s_0794) + 3-oxalomalate(3-) (s_4136)  (cytoplasm)

123. N-Acetylmethionine transport via proton symport
   H+ (s_0796) + N(alpha)-acetyl-L-methionine (s_4135) <=> H+ (s_0794) + N(alpha)-acetyl-L-methionine (s_4134)  (cytoplasm)

124. Phosphotyrosine transport via proton symport
   H+ (s_0796) + O(4)-phospho-L-tyrosine (s_4097) <=> H+ (s_0794) + O(4)-phospho-L-tyrosine (s_4096)  (cytoplasm)

125. thymidine 3-monophosphate transport
   thymidine 3'-monophosphate (s_4045) <=> thymidine 3'-monophosphate (s_4044)  (cytoplasm)
   Note: added after the Biolog update (PR #149); thymidine 3'-monophosphate_P Source

126. thymidine 5-monophosphate transport
   thymidine 5'-monophosphate (s_4047) <=> thymidine 5'-monophosphate (s_4046)  (cytoplasm)
   Note: added after the Biolog update (PR #149); thymidine 5'-monophosphate_P Source

127. 23cGMP transport via diffusion (extracellular to periplasm)
   2',3'-cyclic GMP (s_4095) <=> 2',3'-cyclic GMP (s_4094)  (cytoplasm)

128. D-Glycerate 2-phosphate transport in/out via proton symport
   H+ (s_0796) + 2-phospho-D-glyceric acid (s_4141) <=> 2-phospho-D-glyceric acid (s_0188) + H+ (s_0794)  (cytoplasm)

129. 3-Phospho-D-glycerate transport in/out via proton symport
   H+ (s_0796) + 3-phosphonato-D-glycerate(3-) (s_4142) <=> 3-phosphonato-D-glycerate(3-) (s_0260) + H+ (s_0794)  (cytoplasm)

130. D-glucose 1-phosphate transport via diffusion
   D-glucose 1-phosphate (s_4145) <=> D-glucose 1-phosphate (s_0567)  (cytoplasm)

131. carbamoyl phosphate nuclear transport via diffusion
   carbamoyl phosphate (s_4146) <=> carbamoyl phosphate (s_0455)  (cytoplasm)

132. O-Phospho-L-serine transport in via proton symport
   H+ (s_0796) + 3-phospho-serine (s_4147) <=> 3-phospho-serine (s_0259) + H+ (s_0794)  (cytoplasm)

133. GMP transport via proton symport
   H+ (s_0796) + GMP (s_4148) <=> GMP (s_0782) + H+ (s_0794)  (cytoplasm)

134. myo-inositol phosphate transport via diffusion (extracellular to periplasm)
   myo-inositol hexakisphosphate (s_4149) <=> myo-inositol hexakisphosphate (s_1158)  (cytoplasm)

135. D-glucose 6-phosphate transport
   D-glucose 6-phosphate (s_4150) <=> D-glucose 6-phosphate (s_0568)  (cytoplasm)

136. UMP transport
   UMP (s_4151) <=> UMP (s_1545)  (cytoplasm)

137. Phosphoenolpyruvate transport in via proton symport
   H+ (s_0796) + phosphoenolpyruvate (s_4152) <=> H+ (s_0794) + phosphoenolpyruvate (s_1360)  (cytoplasm)

138. Mannose 6-phosphate transport via diffusion (extracellular to periplasm)
   D-mannose 6-phosphate (s_4153) <=> D-mannose 6-phosphate (s_0574)  (cytoplasm)

139. 6-Phospho-D-gluconate transport in/out via proton symport
   H+ (s_0796) + 6-phospho-D-gluconate (s_4155) <=> 6-phospho-D-gluconate (s_0340) + H+ (s_0794)  (cytoplasm)

140. MAN1P transport in/out via proton symport
   H+ (s_0796) + D-mannose 1-phosphate (s_4156) <=> D-mannose 1-phosphate (s_0573) + H+ (s_0794)  (cytoplasm)

141. Pyrophosphate transport in via proton symport
   2 H+ (s_0796) + diphosphate (s_4157) <=> diphosphate (s_0633) + 2 H+ (s_0794)  (cytoplasm)

142. Choline phosphate intracellular transport
   choline phosphate (s_4158) <=> choline phosphate (s_0514)  (cytoplasm)
   Note: added after the Biolog update (PR #149); choline phosphate_P Source

143. thiosulfate transport
   thiosulfate (s_4159) <=> thiosulfate (s_4113)  (cytoplasm)

144. AMP transport in/out via proton symport
   H+ (s_0796) + AMP (s_4160) <=> AMP (s_0423) + H+ (s_0794)  (cytoplasm)

145. 23cAMP transport via diffusion (extracellular to periplasm)
   2',3'-cyclic AMP (s_4161) <=> 2',3'-cyclic AMP (s_0131)  (cytoplasm)

146. Adenosine- 2'-Monophosphate transport in via proton symport
   H+ (s_0796) + adenosine 2'-phosphate (s_4162) <=> adenosine 2'-phosphate (s_0389) + H+ (s_0794)  (cytoplasm)

147. CMP transport in/out via proton symport
   H+ (s_0796) + CMP (s_4163) <=> CMP (s_0526) + H+ (s_0794)  (cytoplasm)

148. D-glucosamine transport via diffusion (extracellular to periplasm)
   D-Glucosamine (s_4164) <=> D-Glucosamine (s_3953)  (cytoplasm)

149. Dihydroxyacetone transport via facilitated diffusion
   glycerone (s_4167) <=> glycerone (s_0771)  (cytoplasm)

150. N-acetyl-L-glutamate transport
   N-acetyl-L-glutamate (s_4172) <=> N-acetyl-L-glutamate (s_4173)  (cytoplasm)
   Note: added after the Biolog update (PR #149); N-acetyl-L-glutamate_N Source

151. Lipoamide transport via proton symport
   H+ (s_0796) + lipoamide (s_4174) <=> H+ (s_0794) + lipoamide (s_4175)  (cytoplasm)

152. L-methionine S-oxide transport via diffusion (extracellular)
   L-Methionine S-oxide (s_4176) <=> L-Methionine S-oxide (s_3837)  (cytoplasm)

153. Cysteamine transport via proton antiport
   H+ (s_0796) + cysteamine (s_4074) <=> H+ (s_0794) + cysteamine (s_4073)  (cytoplasm)

154. Ca(2+) transport
   H+ (s_0796) + Ca(2+) (s_4199) <=> H+ (s_0794) + Ca(2+) (s_3880)  (cytoplasm)
   Genes: SMF1 [YOL122C]
   Note: added for BiomassUpdate (PR #174)

155. chloride transport
   chloride (s_4200) <=> chloride (s_3778)  (cytoplasm)
   Genes: BOR1 [YNL275W]
   Note: added for BiomassUpdate (PR #174)

156. Cu2(+) transport
   H+ (s_0796) + Cu2(+) (s_4201) <=> H+ (s_0794) + Cu2(+) (s_4019)  (cytoplasm)
   Genes: SMF1 [YOL122C]
   Note: added for BiomassUpdate (PR #174)

157. Mn(2+) transport
   H+ (s_0796) + Mn(2+) (s_4202) <=> H+ (s_0794) + Mn(2+) (s_3801)  (cytoplasm)
   Genes: ALR1 [YOL130W]
   Note: added for BiomassUpdate (PR #174)

158. Zn(2+) transport
   H+ (s_0796) + Zn(2+) (s_4203) <=> H+ (s_0794) + Zn(2+) (s_3822)  (cytoplasm)
   Genes: ZRT1 [YGL255W] or ZRT2 [YLR130C]
   Note: added for BiomassUpdate (PR #174)

159. Mg(2+) transport
   H+ (s_0796) + Mg(2+) (s_4204) <=> H+ (s_0794) + Mg(2+) (s_4013)  (cytoplasm)
   Genes: HIP1 [YGR191W] or ALR1 [YOL130W]
   Note: added for BiomassUpdate (PR #174)

160. ethyl hexanoate transport
   ethyl hexanoate (s_4221) <=> ethyl hexanoate (s_4226)  (cytoplasm)
   Note: added for FA ester pathways (PR #190)

161. ethyl octanoate transport
   ethyl octanoate (s_4222) <=> ethyl octanoate (s_4227)  (cytoplasm)
   Note: added for FA ester pathways (PR #190)

162. ethyl butanoate transport
   ethyl butanoate (s_4223) <=> ethyl butanoate (s_4228)  (cytoplasm)
   Note: added for FA ester pathways (PR #190)

163. hexyl acetate transport
   hexyl acetate (s_4224) => hexyl acetate (s_4229)  (cytoplasm)
   Note: added for FA ester pathways (PR #190)

164. ethyl decanoate transport
   ethyl decanoate (s_4225) => ethyl decanoate (s_4230)  (cytoplasm)
   Note: added for FA ester pathways (PR #190)

165. propanal transport, cytosol
   propanal (s_4232) <=> propanal (s_4236)  (cytoplasm)
   Note: added for FA ester pathways (PR #190)

166. 1-propyl alcohol transport, cytosol
   propanol (s_4233) <=> propanol (s_4237)  (cytoplasm)
   Note: added for FA ester pathways (PR #190)

167. methional transport, cytosol
   methional (s_4238) <=> methional (s_4242)  (cytoplasm)
   Note: added for FA ester pathways (PR #190)

168. methionol transport, cytosol
   methionol (s_4239) <=> methionol (s_4243)  (cytoplasm)
   Note: added for FA ester pathways (PR #190)

169. (4-hydroxyphenyl)acetaldehyde transport, cytosol
   (4-hydroxyphenyl)acetaldehyde (s_4244) <=> (4-hydroxyphenyl)acetaldehyde (s_4248)  (cytoplasm)
   Note: added for FA ester pathways (PR #190)

170. tyrosol transport, cytosol
   tyrosol (s_4245) <=> tyrosol (s_4249)  (cytoplasm)
   Note: added for FA ester pathways (PR #190)

171. tyrosyl acetate transport
   tyrosyl acetate (s_4254) => tyrosyl acetate (s_4255)  (cytoplasm)
   Note: added for FA ester pathways (PR #190)

172. methionyl acetate transport
   methionyl acetate (s_4256) => methionyl acetate (s_4257)  (cytoplasm)
   Note: added for FA ester pathways (PR #190)

173. propyl acetate transport
   propyl acetate (s_4258) => propyl acetate (s_4259)  (cytoplasm)
   Note: added for FA ester pathways (PR #190)

174. ethyl-(2S)-lactate transport
   ethyl (2S)-lactate (s_4271) <=> ethyl (2S)-lactate (s_4270)  (cytoplasm)
   Note: Volatile esters and polyphosphate curation (PR #337)

175. ethyl-(2R)-lactate transport
   ethyl (2R)-lactate (s_4273) <=> ethyl (2R)-lactate (s_4272)  (cytoplasm)
   Note: Volatile esters and polyphosphate curation (PR #337)

176. diethyl-succinate transport
   diethyl succinate (s_4274) <=> diethyl succinate (s_4275)  (cytoplasm)
   Note: Volatile esters and polyphosphate curation (PR #337)

177. monoethyl-succinate transport
   monoethyl succinate (s_4276) <=> monoethyl succinate (s_4277)  (cytoplasm)
   Note: Volatile esters and polyphosphate curation (PR #337)

178. ethyl-benzoate transport
   ethyl benzoate (s_4278) <=> ethyl benzoate (s_4279)  (cytoplasm)
   Note: Volatile esters and polyphosphate curation (PR #337)

179. ethyl-pyruvate transport
   ethyl pyruvate (s_4280) <=> ethyl pyruvate (s_4281)  (cytoplasm)
   Note: Volatile esters and polyphosphate curation (PR #337)

180. benzyl-acetate transport
   benzyl acetate (s_4288) <=> benzyl acetate (s_4289)  (cytoplasm)
   Note: Volatile esters and polyphosphate curation (PR #337)

181. ethyl-isobutyrate transport
   ethyl isobutyrate (s_4286) <=> ethyl isobutyrate (s_4287)  (cytoplasm)
   Note: Volatile esters and polyphosphate curation (PR #337)

182. ethyl-2-methylbutyrate transport
   ethyl 2-methylbutyrate (s_4283) <=> ethyl 2-methylbutyrate (s_4284)  (cytoplasm)
   Note: Volatile esters and polyphosphate curation (PR #337)

183. choline transport
   choline (s_0513) + H+ (s_0796) => choline (s_0512) + H+ (s_0794)  (cytoplasm)
   Genes: HNM1 [YGL077C]

184. Protein PNS1 (pH nine-sensitive protein 1)
   choline (s_0512) <=> choline (s_0513)  (cytoplasm)
   Genes: PNS1 [YOR161C]
   Note: added after new annotation (PR #142)

Subsystem: Transport [c, e]